# Homologous recombination - Tropheryma whipplei TW08/27
KEGG pathway tws03440
Organism: Tropheryma whipplei TW08/27 (Prokaryotes > Bacteria > Actinomycetota > Tropheryma)
Projected from a reference pathway through KEGG orthologs, so not all of it need apply to this organism.
Class: Genetic Information Processing > Replication and repair

Homologous recombination (HR) is essential for the accurate repair of DNA double-strand breaks (DSBs), potentially lethal lesions. HR takes place in the late S-G2 phase of the cell cycle and involves the generation of a single-stranded region of DNA, followed by strand invasion, formation of a Holliday junction, DNA synthesis using the intact strand as a template, branch migration and resolution. It is investigated that RecA/Rad51 family proteins play a central role. The breast cancer susceptibility protein Brca2 and the RecQ helicase BLM (Bloom syndrome mutated) are tumor suppressors that maintain genome integrity, at least in part, through HR.

Genes
- ssb1 (TW116): single-strand binding protein [K03111]
- ssb2 (TW367): single-strand DNA binding protein [K03111]
- recF (TW003): DNA replication and repair protein recF [K03629]
- recO (TW487): DNA repair protein RecO [K03584]
- recR (TW726): recombination protein RecR [K06187]
- recA (TW628): recombinase A [K03553]
- ruvA (TW502): holliday junction DNA helicase RuvA [K03550]
- ruvB (TW501): holliday junction DNA helicase RuvB [K03551; EC 5.6.2.4]
- ruvC (TW503): crossover junction endodeoxyribonuclease RuvC [K01159; EC 3.1.21.10]
- recG (TW195): ATP-dependent DNA helicase RecG [K03655; EC 5.6.2.4]
- dnaE (TW252): DNA polymerase III alpha subunit [K02337; EC 2.7.7.7]
- dnaN (TW002): DNA polymerase III, beta chain [K02338; EC 2.7.7.7]
- dnaX (TW727): DNA polymerase III subunit gamma/tau [K02343; EC 2.7.7.7]
- TW389: conserved hypothetical protein [K02340; EC 2.7.7.7]
- TW713: putative DNA polymerase [K02341; EC 2.7.7.7]
- TW410: conserved hypothetical protein [K04066; EC 5.6.2.4]
